One subsystem of SRR9220541.asm1 (Gibbons-Lab/2021_microbiome_course_data), a genome-scale metabolic model of an organism or community that the file does not name: 13 reactions and 17 genes.
The model file names no subsystems; reactions are grouped by the subsystem or pathway that their identifiers have in BiGG, VMH, KEGG or MetaCyc, so a group may be only a fragment of its pathway.

1. L-arginine transport via ABC system, EC 3.6.3.21
   L-Arginine [extracellular space] + ATP [cytosol] + H2O [cytosol] → ADP [cytosol] + L-Arginine [cytosol] + H+ [cytosol] + Phosphate [cytosol]
   Genes: k141_176_219 or k141_176_220 or k141_261_73 or k141_266_177 or (k141_261_72 and k141_261_73) or (k141_176_220 and k141_261_71 and k141_261_73)

2. L-asparagine transport via ABC system
   L-Asparagine [extracellular space] + ATP [cytosol] + H2O [cytosol] → ADP [cytosol] + L-Asparagine [cytosol] + H+ [cytosol] + Phosphate [cytosol]
   Genes: k141_176_219 or k141_176_220 or k141_261_73 or k141_266_177

3. Glycine transport via ABC system
   ATP [cytosol] + Glycine [extracellular space] + H2O [cytosol] → ADP [cytosol] + Glycine [cytosol] + H+ [cytosol] + Phosphate [cytosol]
   Genes: k141_176_219 or k141_176_220 or k141_261_73 or k141_266_177

4. L-lysine transport via ABC system, EC 3.6.3.21
   ATP [cytosol] + H2O [cytosol] + L-Lysine [extracellular space] → ADP [cytosol] + H+ [cytosol] + L-Lysine [cytosol] + Phosphate [cytosol]
   Genes: k141_176_219 or k141_176_220 or k141_261_73 or k141_266_177

5. NAabc
   ATP [cytosol] + H2O [cytosol] + Sodium [extracellular space] → ADP [cytosol] + H+ [cytosol] + Sodium [cytosol] + Phosphate [cytosol]
   Genes: k141_261_87

6. NO3abc
   ATP [cytosol] + H2O [cytosol] + Nitrate [extracellular space] → ADP [cytosol] + H+ [cytosol] + Nitrate [cytosol] + Phosphate [cytosol]
   Genes: k141_256_21 or k141_266_177

7. PHEabc
   ATP [cytosol] + H2O [cytosol] + L-Phenylalanine [extracellular space] → ADP [cytosol] + H+ [cytosol] + L-Phenylalanine [cytosol] + Phosphate [cytosol]
   Genes: k141_176_219 or k141_176_220 or k141_261_73 or k141_266_177

8. PPATabc
   ATP [cytosol] + H2O [cytosol] + Phosphonate [extracellular space] → ADP [cytosol] + H+ [cytosol] + Phosphate [cytosol] + Phosphonate [cytosol]
   Genes: k141_71_103 or k141_71_104

9. Raffinose transport via ABC system (import)
   ATP [cytosol] + H2O [cytosol] + Raffinose [extracellular space] → ADP [cytosol] + H+ [cytosol] + Phosphate [cytosol] + Raffinose [cytosol]
   Genes: k141_286_10 and k141_286_8 and k141_286_9

10. L-serine transport via ABC system
   ATP [cytosol] + H2O [cytosol] + L-Serine [extracellular space] → ADP [cytosol] + H+ [cytosol] + Phosphate [cytosol] + L-Serine [cytosol]
   Genes: k141_176_219 or k141_176_220 or k141_261_73 or k141_266_177

11. L-threonine transport via ABC system
   ATP [cytosol] + H2O [cytosol] + L-Threonine [extracellular space] → ADP [cytosol] + H+ [cytosol] + Phosphate [cytosol] + L-Threonine [cytosol]
   Genes: k141_176_219 or k141_176_220 or k141_261_73 or k141_266_177 or (k141_185_113 and k141_185_114 and k141_185_115 and k141_185_116)

12. TRPabc
   ATP [cytosol] + H2O [cytosol] + L-Tryptophan [extracellular space] → ADP [cytosol] + H+ [cytosol] + Phosphate [cytosol] + L-Tryptophan [cytosol]
   Genes: k141_176_219 or k141_176_220 or k141_261_73 or k141_266_177

13. TYRabc
   ATP [cytosol] + H2O [cytosol] + L-Tyrosine [extracellular space] → ADP [cytosol] + H+ [cytosol] + Phosphate [cytosol] + L-Tyrosine [cytosol]
   Genes: k141_176_219 or k141_176_220 or k141_261_73 or k141_266_177

Genes: k141_176_219, k141_176_220, k141_261_73, k141_266_177, k141_261_72, k141_261_71, k141_261_87, k141_256_21, k141_71_103, k141_71_104, k141_286_10, k141_286_8, k141_286_9, k141_185_113, k141_185_114, k141_185_115, k141_185_116

Subsystem: ATP-driven transport